AGORA2 Enterococcus faecalis SF1592: Glycine, serine, alanine, and threonine metabolism
Organism: Enterococcus faecalis SF1592
10 reactions and 8 genes.

- L-aspartate + ATP → 4-Phospho-L-aspartate + ADP in the cytosol. aspartate kinase, irreversible, encoded by 1158630.3.358.peg.
- L-Aspartate 4-semialdehyde + NADP+ + phosphate ⇌ 4-Phospho-L-aspartate + H+ + NADPH in the cytosol. aspartate-semialdehyde dehydrogenase (EC 1.2.1.11), encoded by 1158630.3.1117_2.peg.
- S-Aminomethyldihydrolipoylprotein + 5,6,7,8-Tetrahydrofolate → Dihydrolipolprotein + 5,10-Methylenetetrahydrofolate + Ammonium in the cytosol. glycine cleavage complex (EC 2.1.2.10), encoded by UCY_RS16050 and unknown gene.
- Dihydrolipolprotein + NAD+ → H+ + Lipoylprotein + NADH in the cytosol. glycine-cleavage complex (EC 1.8.1.4), encoded by (UCY_RS16050 and unknown gene) or (UCY_RS16050 and unknown genes.
- L-serine + 5,6,7,8-Tetrahydrofolate ⇌ Glycine + H2O + 5,10-Methylenetetrahydrofolate in the cytosol. Glycine Hydroxymethyltransferase, Reversible (EC 2.1.2.1), encoded by 1158630.3.2276.peg.
- L-homoserine + NAD+ ⇌ L-Aspartate 4-semialdehyde + H+ + NADH in the cytosol. homoserine dehydrogenase (NADH) (EC 1.1.1.3), encoded by 1158630.3.2187.peg.
- L-homoserine + NADP+ ⇌ L-Aspartate 4-semialdehyde + H+ + NADPH in the cytosol. homoserine dehydrogenase (NADPH) (EC 1.1.1.3), encoded by 1158630.3.2187.peg.
- ATP + L-homoserine → ADP + H+ + O-phosphonato-L-homoserine(2-) in the cytosol. homoserine kinase (EC 2.7.1.39), encoded by 1158630.3.2185_6.peg.
- H2O + O-phosphonato-L-homoserine(2-) → phosphate + L-threonine in the cytosol. Threonine Synthase (EC 4.2.3.1), encoded by 1158630.3.2186.peg.
- Pyruvate + L-serine ⇌ L-alanine + 3-hydroxypyruvate in the cytosol. serine-pyruvate aminotransferase (EC 2.6.1.51), encoded by UCY_RS18490 and UCY_RS18490.

Genes: 1158630.3.1117_2.peg, 1158630.3.358.peg, UCY_RS16050, 1158630.3.2276.peg, 1158630.3.2187.peg, 1158630.3.2185_6.peg, UCY_RS18490, 1158630.3.2186.peg